# Oxidative phosphorylation - Salmonella enterica subsp. enterica serovar Heidelberg 41578
KEGG pathway seeh00190
Organism: Salmonella enterica subsp. enterica serovar Heidelberg 41578 (Prokaryotes > Bacteria > Enterobacteria > Salmonella)
Derived from the reference map by orthology, which does not show that the pathway is active here.
Class: Metabolism > Energy metabolism

Reactions:
Succinate + Quinone => Fumarate + Hydroquinone. Quinone + Succinate <=> Hydroquinone + Fumarate (R02164, EC 1.3.5.1). Catalysed by succinate dehydrogenase flavoprotein subunit: sdhA (SEEH1578_13070); succinate dehydrogenase iron-sulfur subunit: sdhB (SEEH1578_13075); succinate dehydrogenase cytochrome b subunit: sdhC (SEEH1578_13060); succinate dehydrogenase membrane anchor subunit: sdhD (SEEH1578_13065); succinate dehydrogenase flavoprotein subunit: SEEH1578_07900; succinate dehydrogenase iron-sulfur subunit: SEEH1578_07895; succinate dehydrogenase subunit C: SEEH1578_07890; succinate dehydrogenase subunit D: SEEH1578_07885.
Ubiquinone + NADH + H+ => Ubiquinol + NAD+. Ubiquinone + NADH + H+ + 4 H+ <=> Ubiquinol + NAD+ + 4 H+ (R11945, EC 7.1.1.2). Catalysed by NADH-quinone oxidoreductase subunit A: SEEH1578_20915; NADH-quinone oxidoreductase subunit B: SEEH1578_20910; NADH-quinone oxidoreductase subunit E: SEEH1578_20900; NADH-quinone oxidoreductase subunit F: SEEH1578_20895; NADH-quinone oxidoreductase subunit G: SEEH1578_20890; NADH-quinone oxidoreductase subunit H: SEEH1578_20885; NADH-quinone oxidoreductase subunit I: SEEH1578_20880; NADH-quinone oxidoreductase subunit J: SEEH1578_20875; NADH-quinone oxidoreductase subunit K: SEEH1578_20870; NADH-quinone oxidoreductase subunit L: SEEH1578_20865; NADH-quinone oxidoreductase subunit M: SEEH1578_20860; NADH-quinone oxidoreductase subunit N: SEEH1578_20855; NADH-quinone oxidoreductase subunit C/D: SEEH1578_20905.

Other genes on the map:
SEEH1578_15290: NADH dehydrogenase [K03885; EC 1.6.5.9]
SEEH1578_11625: protoheme IX farnesyltransferase [K02257; EC 2.5.1.141]
SEEH1578_11630: cytochrome o ubiquinol oxidase subunit IV [K02300]
SEEH1578_11635: cytochrome o ubiquinol oxidase subunit III [K02299]
SEEH1578_11640: cytochrome o ubiquinol oxidase subunit I [K02298; EC 7.1.1.3]
SEEH1578_11645: cytochrome o ubiquinol oxidase subunit II [K02297; EC 7.1.1.3]
SEEH1578_11220: putative terminal oxidase subunit I [K00425; EC 7.1.1.7]
SEEH1578_13110: cytochrome d terminal oxidase subunit 1 [K00425; EC 7.1.1.7]
SEEH1578_18220: cytochrome bd-II oxidase subunit 1 [K00425; EC 7.1.1.7]
SEEH1578_11225: terminal oxidase subunit II [K00426; EC 7.1.1.7]
SEEH1578_13115: cytochrome d ubiquinol oxidase subunit 2 [K00426; EC 7.1.1.7]
SEEH1578_18225: cytochrome bd-II oxidase subunit 2 [K00426; EC 7.1.1.7]
SEEH1578_13120: hypothetical protein [K00424; EC 7.1.1.7]
SEEH1578_18230: hypothetical protein [K22501; EC 7.1.1.7]
SEEH1578_05490: F0F1 ATP synthase subunit alpha [K02111; EC 7.1.2.2, 7.2.2.1]
SEEH1578_05480: F0F1 ATP synthase subunit beta [K02112; EC 7.1.2.2, 7.2.2.1]
SEEH1578_05485: F0F1 ATP synthase subunit gamma [K02115]
SEEH1578_05495: F0F1 ATP synthase subunit delta [K02113]
atpC (SEEH1578_05475): F0F1 ATP synthase subunit epsilon [K02114]
SEEH1578_05510: F0F1 ATP synthase subunit A [K02108]
SEEH1578_05500: F0F1 ATP synthase subunit B [K02109]
SEEH1578_05505: F0F1 ATP synthase subunit C [K02110]
SEEH1578_08235: inorganic pyrophosphatase [K01507; EC 3.6.1.1]
SEEH1578_21825: polyphosphate kinase [K00937; EC 2.7.4.1]

Modules complete in this genome:
Fumarate reductase, prokaryotes (M00150)
Cytochrome bd ubiquinol oxidase (M00153)
NADH:quinone oxidoreductase, prokaryotes (M00144)
Succinate dehydrogenase, prokaryotes (M00149)
Cytochrome o ubiquinol oxidase (M00417)
F-type ATPase, prokaryotes and chloroplasts (M00157)
